Propanoate metabolism in Propionibacterium acnes TypeIA2 P.acn31
Subsystem of Path2Models BMID000000142007, a genome-scale metabolic model of Propionibacterium acnes TypeIA2 P.acn31. It holds 17 reactions and 16 genes.
The model assigns no subsystems; reactions are grouped by the KEGG pathway of their KEGG reaction, so a group may be only a fragment of its pathway. Arrows are two-way because the pipeline did not curate directions.

- H2O + acryloyl-CoA(4-) <-> 3-hydroxypropanoyl-CoA(4-) in the intracellular. 3-Hydroxypropionyl-CoA hydro-lyase (EC 4.2.1.116, 4.2.1.17), encoded by TIA2EST36_09265.
- H(+) + ATP + propionate <-> diphosphate(3-) + propanoyl-AMP(1-) in the intracellular. ATP:propanoate adenylyltransferase (EC 2.8.3.1, 6.2.1.1, 6.2.1.17), encoded by TIA2EST36_04505.
- H(+) + AMP + propionyl-CoA(4-) <-> CoA + propanoyl-AMP(1-) in the intracellular. Propionyladenylate:CoA propionyltransferase (EC 6.2.1.1, 6.2.1.17), encoded by TIA2EST36_04505.
- H(+) + malonyl-CoA(5-) + NADPH <-> CoA + 3-oxopropanoate + NADP(+) in the intracellular. 3-oxopropanoate:NADP+ oxidoreductase (CoA-malonylating) (EC 1.2.1.-, 1.2.1.18, 1.2.1.75), encoded by TIA2EST36_02255.
- CoA + 3-oxopropanoate + NAD(+) <-> NADH(2-) + CO(2) + acetyl-CoA(4-) in the intracellular. 3-Oxopropanoate:NAD+ oxidoreductase (decarboxylating, CoA-acetylating) (EC 1.2.1.-, 1.2.1.18, 1.2.1.27), encoded by TIA2EST36_02255 or MetaCyc_GJUU_444_MONOMER.
- CO(2) + acetyl-CoA(4-) + NADPH <-> CoA + 3-oxopropanoate + NADP(+) in the intracellular. 3-Oxopropanoate:NADP+ oxidoreductase (decarboxylating, CoA-acetylating) (EC 1.2.1.-, 1.2.1.18), encoded by TIA2EST36_02255.
- H(+) + malonyl-CoA(5-) + ADP + phosphate <-> acetyl-CoA(4-) + ATP + bicarbonate in the intracellular. Acetyl-CoA:carbon-dioxide ligase (ADP-forming) (EC 6.4.1.2), encoded by TIA2EST36_08425.
- H(+) + (S)-methylmalonyl-CoA(5-) + ADP + phosphate <-> ATP + bicarbonate + propionyl-CoA(4-) in the intracellular. Propanoyl-CoA:carbon-dioxide ligase (ADP-forming) (EC 6.4.1.3), encoded by TIA2EST36_08370.
- CoA + NAD(+) + (S)-methylmalonate semialdehyde <-> NADH(2-) + CO(2) + propionyl-CoA(4-) in the intracellular. (S)-Methylmalonate semialdehyde:NAD+ oxidoreductase (CoA-propanoylating) (EC 1.2.1.27), encoded by TIA2EST36_02255.
- H(+) + NADH(2-) + propionyl-CoA(4-) <-> CoA + NAD(+) + propanal in the intracellular. propanal:NAD+ oxidoreductase (CoA-acylating) (EC 1.2.1.10, 1.2.1.27), encoded by TIA2EST36_08535.
- H(+) + NADH(2-) + (R)-methylmalonyl-CoA(5-) <-> CoA + NAD(+) + (S)-methylmalonate semialdehyde in the intracellular. 3-Oxopropanoate:NAD+ oxidoreductase (decarboxylating, CoA-acetylating) (EC 1.2.1.18), encoded by TIA2EST36_02255.
- H(+) + NADH(2-) + 2-oxobutanoate <-> 2-hydroxybutyrate + NAD(+) in the intracellular. 2-Hydroxybutyrate:NAD+ oxidoreductase (EC 1.1.1.27), encoded by TIA2EST36_00070 or TIA2EST36_04390 or TIA2EST36_09545.
- H(+) + NADH(2-) + propanal <-> propan-1-ol + NAD(+) in the intracellular. Propane-1,3-diol:NAD+ 1-oxidoreductase (EC 1.1.1.1, 1.1.1.202), encoded by MetaCyc_GJUU_24_MONOMER.
- ADP + phosphate + succinyl-CoA(5-) <-> CoA + succinate(2-) + ATP in the intracellular. Succinate:CoA ligase (ADP-forming) (EC 6.2.1.4, 6.2.1.5), encoded by TIA2EST36_08600 or TIA2EST36_08605.
- H(+) + CoA + succinate(2-) + GTP <-> GDP(2-) + phosphate + succinyl-CoA(5-) in the intracellular. Succinate:CoA ligase (GDP-forming) (EC 6.2.1.4), encoded by TIA2EST36_08600 or TIA2EST36_08605.
- succinyl-CoA(5-) <-> (R)-methylmalonyl-CoA(5-) in the intracellular. (R)-Methylmalonyl-CoA CoA-carbonylmutase (EC 5.4.99.2), encoded by TIA2EST36_02975 or TIA2EST36_02980.
- (R)-methylmalonyl-CoA(5-) <-> (S)-methylmalonyl-CoA(5-) in the intracellular. Methylmalonyl-CoA epimerase (EC 5.1.99.1), encoded by TIA2EST36_05455.